Pathway: Biosynthesis of nucleotide sugars - Rouxiella chamberiensis
KEGG pathway rcb01250
Organism: Rouxiella chamberiensis (Prokaryotes > Bacteria > Enterobacteria > Rouxiella)
Projected from a reference pathway through KEGG orthologs, so not all of it need apply to this organism.
Class: Pathway map

## ADP-LDmanHep biosynthesis, sedoheptulose-7P => ADP-LDmanHep (module M00064, complete in this genome)
1. Sedoheptulose 7-phosphate <=> D-glycero-beta-D-manno-Heptose 7-phosphate (R05645, EC 5.3.1.28). Catalysed by D-sedoheptulose 7-phosphate isomerase: lpcA (O1V66_00225).
2. D-glycero-beta-D-manno-Heptose 7-phosphate => D-glycero-beta-D-manno-Heptose 1,7-bisphosphate. ATP + D-glycero-beta-D-manno-Heptose 7-phosphate <=> ADP + D-glycero-beta-D-manno-Heptose 1,7-bisphosphate (R05646, EC 2.7.1.167). Catalysed by D-beta-D-heptose 7-phosphate kinase / D-beta-D-heptose 1-phosphate adenosyltransferase: hldE (O1V66_20250).
3. D-glycero-beta-D-manno-Heptose 1,7-bisphosphate => D-glycero-beta-D-manno-Heptose 1-phosphate. D-glycero-beta-D-manno-Heptose 1,7-bisphosphate + H2O <=> D-glycero-beta-D-manno-Heptose 1-phosphate + Orthophosphate (R05647, EC 3.1.3.82). Catalysed by D-glycero-D-manno-heptose 1,7-bisphosphate phosphatase: gmhB (O1V66_21690).
4. D-glycero-beta-D-manno-Heptose 1-phosphate => ADP-D-glycero-beta-D-manno-heptose. ATP + D-glycero-beta-D-manno-Heptose 1-phosphate <=> Diphosphate + ADP-D-glycero-beta-D-manno-heptose (R05644, EC 2.7.7.70). Catalysed by D-beta-D-heptose 7-phosphate kinase / D-beta-D-heptose 1-phosphate adenosyltransferase: hldE.
5. ADP-D-glycero-beta-D-manno-heptose <=> ADP-L-glycero-beta-D-manno-heptose (R05176, EC 5.1.3.20). Catalysed by ADP-L-glycero-D-manno-heptose 6-epimerase: rfaD (O1V66_03855).

## GDP-6-deoxy-Tal biosynthesis, GDP-Man => GDP-6-deoxy-Tal (module M01019, complete in this genome)
1. GDP-mannose => GDP-4-dehydro-6-deoxy-D-mannose. GDP-mannose <=> GDP-4-dehydro-6-deoxy-D-mannose + H2O (R00888, EC 4.2.1.47). Catalysed by GDPmannose 4,6-dehydratase: gmd (O1V66_05905).
2. GDP-4-dehydro-6-deoxy-D-mannose => GDP-6-deoxy-D-talose. GDP-6-deoxy-D-talose + NAD+ <=> GDP-4-dehydro-6-deoxy-D-mannose + NADH + H+ (R03396, EC 1.1.1.135). Catalysed by GDP-6-deoxy-D-talose 4-dehydrogenase: O1V66_05910. Alternatively: GDP-6-deoxy-D-talose + NADP+ <=> GDP-4-dehydro-6-deoxy-D-mannose + NADPH + H+ (R03398, EC 1.1.1.135). Catalysed by GDP-6-deoxy-D-talose 4-dehydrogenase: O1V66_05910.

## UDP-ManNAcA biosynthesis, UDP-GlcNAc => UDP-ManNAcA (module M01014, complete in this genome)
1. UDP-N-acetyl-alpha-D-glucosamine <=> UDP-N-acetyl-D-mannosamine (R00420, EC 5.1.3.14). Catalysed by UDP-N-acetylglucosamine 2-epimerase (non-hydrolysing): wecB (O1V66_16390).
2. UDP-N-acetyl-D-mannosamine => UDP-N-acetyl-D-mannosaminouronate. UDP-N-acetyl-D-mannosamine + 2 NAD+ + H2O <=> UDP-N-acetyl-D-mannosaminouronate + 2 NADH + 2 H+ (R03317, EC 1.1.1.336). Catalysed by UDP-N-acetyl-D-mannosaminuronic acid dehydrogenase: wecC (O1V66_16385).

## UDP-Galf biosynthesis, UDP-Glc => UDP-Galf (module M01004, complete in this genome)
1. UDP-glucose <=> UDP-alpha-D-galactose (R00291, EC 5.1.3.2). Catalysed by UDP-glucose 4-epimerase: galE (O1V66_11980).
2. UDP-alpha-D-galactose <=> UDP-alpha-D-galactofuranose (R00505, EC 5.4.99.9). Catalysed by UDP-galactopyranose mutase: glf (O1V66_18090).

## UDP-MurNAc biosynthesis, Fru-6P => UDP-MurNAc (module M00995, partly present)
1. D-Fructose 6-phosphate => D-Glucosamine 6-phosphate. L-Glutamine + D-Fructose 6-phosphate <=> L-Glutamate + D-Glucosamine 6-phosphate (R00768, EC 2.6.1.16). Catalysed by glutamine---fructose-6-phosphate transaminase (isomerizing): glmS (O1V66_17265).
2. D-Glucosamine 6-phosphate => alpha-D-Glucosamine 1-phosphate. alpha-D-Glucosamine 1-phosphate <=> D-Glucosamine 6-phosphate (R02060, EC 5.4.2.10). Catalysed by phosphoglucosamine mutase: glmM (O1V66_19600).
3. alpha-D-Glucosamine 1-phosphate => N-Acetyl-alpha-D-glucosamine 1-phosphate. Reaction R05332. No gene is listed for this step.
4. N-Acetyl-alpha-D-glucosamine 1-phosphate => UDP-N-acetyl-alpha-D-glucosamine. Reaction R00416. No gene is listed for this step.
5. UDP-N-acetyl-alpha-D-glucosamine => UDP-N-acetyl-3-(1-carboxyvinyl)-D-glucosamine. Phosphoenolpyruvate + UDP-N-acetyl-alpha-D-glucosamine <=> UDP-N-acetyl-3-(1-carboxyvinyl)-D-glucosamine + Orthophosphate (R00660, EC 2.5.1.7). Catalysed by UDP-N-acetylglucosamine 1-carboxyvinyltransferase: murA (O1V66_15150).
6. UDP-N-acetyl-3-(1-carboxyvinyl)-D-glucosamine => UDP-N-acetylmuramate. UDP-N-acetylmuramate + NAD+ <=> UDP-N-acetyl-3-(1-carboxyvinyl)-D-glucosamine + NADH + H+ (R03191, EC 1.3.1.98). Catalysed by UDP-N-acetylmuramate dehydrogenase: murB (O1V66_15935). Alternatively: UDP-N-acetylmuramate + NADP+ <=> UDP-N-acetyl-3-(1-carboxyvinyl)-D-glucosamine + NADPH + H+ (R03192, EC 1.3.1.98). Catalysed by UDP-N-acetylmuramate dehydrogenase: murB.

## CMP-KDO biosynthesis, ribulose-5P => CMP-KDO (module M00063, partly present)
1. D-Ribulose 5-phosphate => D-Arabinose 5-phosphate. Reaction R01530. No gene is listed for this step.
2. D-Arabinose 5-phosphate => 3-Deoxy-D-manno-octulosonate 8-phosphate. 3-Deoxy-D-manno-octulosonate 8-phosphate + Orthophosphate <=> Phosphoenolpyruvate + D-Arabinose 5-phosphate + H2O (R03254, EC 2.5.1.55). Catalysed by 2-dehydro-3-deoxyphosphooctonate aldolase (KDO 8-P synthase): kdsA (O1V66_04140).
3. 3-Deoxy-D-manno-octulosonate 8-phosphate => 3-Deoxy-D-manno-octulosonate. 3-Deoxy-D-manno-octulosonate 8-phosphate + H2O <=> 3-Deoxy-D-manno-octulosonate + Orthophosphate (R03350, EC 3.1.3.45). Catalysed by 3-deoxy-D-manno-octulosonate 8-phosphate phosphatase (KDO 8-P phosphatase): kdsC (O1V66_15195).
4. 3-Deoxy-D-manno-octulosonate => CMP-3-deoxy-D-manno-octulosonate. CTP + 3-Deoxy-D-manno-octulosonate <=> Diphosphate + CMP-3-deoxy-D-manno-octulosonate (R03351, EC 2.7.7.38). Catalysed by 3-deoxy-manno-octulosonate cytidylyltransferase (CMP-KDO synthetase): kdsB (O1V66_11155).

## Und-P-alpha-L-Ara4N biosynthesis, UDP-Glc => UDP-L-Ara4FN => Und-P-alpha-L-Ara4N (module M00761, partly present)
1. UDP-glucose => UDP-glucuronate. Reaction R00286. No gene is listed for this step.
2. UDP-glucuronate => UDP-L-Ara4O. UDP-glucuronate + NAD+ <=> UDP-L-Ara4O + CO2 + NADH + H+ (R07658, EC 1.1.1.305). Catalysed by UDP-4-amino-4-deoxy-L-arabinose formyltransferase / UDP-glucuronic acid dehydrogenase (UDP-4-keto-hexauronic acid decarboxylating): arnA (O1V66_09895).
3. UDP-L-Ara4O => UDP-L-Ara4N. UDP-L-Ara4O + L-Glutamate <=> UDP-L-Ara4N + 2-Oxoglutarate (R07659, EC 2.6.1.87). Catalysed by UDP-4-amino-4-deoxy-L-arabinose-oxoglutarate aminotransferase: arnB (O1V66_09905).
4. UDP-L-Ara4N => UDP-L-Ara4FN. 10-Formyltetrahydrofolate + UDP-L-Ara4N <=> Tetrahydrofolate + UDP-L-Ara4FN (R07660, EC 2.1.2.13). Catalysed by UDP-4-amino-4-deoxy-L-arabinose formyltransferase / UDP-glucuronic acid dehydrogenase (UDP-4-keto-hexauronic acid decarboxylating): arnA.
5. UDP-L-Ara4FN => Undecaprenyl phosphate alpha-L-Ara4FN. UDP-L-Ara4FN + di-trans,poly-cis-Undecaprenyl phosphate <=> Undecaprenyl phosphate alpha-L-Ara4FN + UDP (R07661, EC 2.4.2.53). Catalysed by undecaprenyl-phosphate 4-deoxy-4-formamido-L-arabinose transferase: arnC (O1V66_09900).
6. Undecaprenyl phosphate alpha-L-Ara4FN => Undecaprenyl phosphate alpha-L-Ara4N. Undecaprenyl phosphate alpha-L-Ara4FN + H2O <=> Undecaprenyl phosphate alpha-L-Ara4N + Formate (R07662, EC 3.5.1.-). Catalysed by undecaprenyl phosphate-alpha-L-ara4FN deformylase: arnD (O1V66_09890).

## dTDP-L-Rha biosynthesis, Glc-1P => dTDP-L-Rha (module M00793, partly present)
1. D-Glucose 1-phosphate => dTDP-glucose. dTTP + D-Glucose 1-phosphate <=> Diphosphate + dTDP-glucose (R02328, EC 2.7.7.24). Catalysed by glucose-1-phosphate thymidylyltransferase: rfbA (O1V66_08175).
2. dTDP-glucose => dTDP-4-oxo-6-deoxy-D-glucose. Reaction R06513. No gene is listed for this step.
3. dTDP-4-oxo-6-deoxy-D-glucose <=> dTDP-4-dehydro-beta-L-rhamnose (R06514, EC 5.1.3.13). Catalysed by dTDP-4-dehydrorhamnose 3,5-epimerase: rfbC (O1V66_08180).
4. dTDP-4-dehydro-beta-L-rhamnose => dTDP-L-rhamnose. dTDP-L-rhamnose + NADP+ <=> dTDP-4-dehydro-beta-L-rhamnose + NADPH + H+ (R02777, EC 1.1.1.133). Catalysed by dTDP-4-dehydrorhamnose reductase: rfbD (O1V66_08185).

## GDP-D-Rha4N biosynthesis, Fru-6P => GDP-D-Rha4N (module M01006, partly present)
1. D-Fructose 6-phosphate <=> D-Mannose 6-phosphate. D-Mannose 6-phosphate <=> D-Fructose 6-phosphate (R00772, EC 5.3.1.8). Catalysed by mannose-6-phosphate isomerase: manA (O1V66_06750).
2. D-Mannose 6-phosphate => D-Mannose 1-phosphate. Reaction R01818. No gene is listed for this step.
3. D-Mannose 1-phosphate => GDP-mannose. GTP + D-Mannose 1-phosphate <=> Diphosphate + GDP-mannose (R00885, EC 2.7.7.13). Catalysed by mannose-1-phosphate guanylyltransferase: O1V66_05865.
4. GDP-mannose => GDP-4-dehydro-6-deoxy-D-mannose. Reaction R00888 (gmd), as in step 1 of module M01019.
5. GDP-4-dehydro-6-deoxy-D-mannose => GDP-4-amino-4,6-dideoxy-alpha-D-mannose. Reaction R10460. No gene is listed for this step.

## UDP-Glc biosynthesis, Glc => UDP-Glc (module M00549, partly present)
1. alpha-D-Glucose => alpha-D-Glucose 6-phosphate. ATP + alpha-D-Glucose <=> ADP + alpha-D-Glucose 6-phosphate (R01786, EC 2.7.1.2). Catalysed by glucokinase: glk (O1V66_01375).
2. alpha-D-Glucose 6-phosphate => D-Glucose 1-phosphate. Reaction R00959. No gene is listed for this step.
3. D-Glucose 1-phosphate => UDP-glucose. UTP + D-Glucose 1-phosphate <=> Diphosphate + UDP-glucose (R00289, EC 2.7.7.9). Catalysed by UTP--glucose-1-phosphate uridylyltransferase: galU (O1V66_05860).

## GDP-DDmanHep biosynthesis, sedoheptulose-7P => GDP-DDmanHep (module M01028, partly present)
1. Sedoheptulose 7-phosphate <=> D-glycero-alpha-D-manno-Heptose 7-phosphate (R09769, EC 5.3.1.28). Catalysed by D-sedoheptulose 7-phosphate isomerase: lpcA.
2. D-glycero-alpha-D-manno-Heptose 7-phosphate => D-glycero-alpha-D-manno-Heptose 1,7-bisphosphate. Reaction R09770. No gene is listed for this step.
3. D-glycero-alpha-D-manno-Heptose 1,7-bisphosphate => D-glycero-alpha-D-manno-Heptose 1-phosphate. D-glycero-alpha-D-manno-Heptose 1,7-bisphosphate + H2O <=> D-glycero-alpha-D-manno-Heptose 1-phosphate + Orthophosphate (R09771, EC 3.1.3.83). Catalysed by D-glycero-D-manno-heptose 1,7-bisphosphate phosphatase: gmhB.
4. D-glycero-alpha-D-manno-Heptose 1-phosphate => GDP-D-glycero-alpha-D-manno-heptose. Reaction R09772. No gene is listed for this step.

## Further reactions
- dTDP-4-amino-4,6-dideoxy-D-galactose => dTDP-4-acetamido-4,6-dideoxy-alpha-D-galactose. Acetyl-CoA + dTDP-4-amino-4,6-dideoxy-D-galactose <=> CoA + dTDP-4-acetamido-4,6-dideoxy-alpha-D-galactose (R10142, EC 2.3.1.210). Catalysed by dTDP-4-amino-4,6-dideoxy-D-galactose acyltransferase: rffC (O1V66_16380).
- N-Acetyl-D-glucosamine => N-Acetyl-D-glucosamine 6-phosphate. ATP + N-Acetyl-D-glucosamine <=> ADP + N-Acetyl-D-glucosamine 6-phosphate (R01201, EC 2.7.1.59). Catalysed by N-acetylglucosamine kinase: O1V66_03555.
- alpha-D-Galactose 1-phosphate => UDP-alpha-D-galactose. UDP-glucose + alpha-D-Galactose 1-phosphate <=> D-Glucose 1-phosphate + UDP-alpha-D-galactose (R00955, EC 2.7.7.12). Catalysed by UDPglucose--hexose-1-phosphate uridylyltransferase: galT (O1V66_11985).
- UDP-glucuronate <=> UDP-D-galacturonate (R01385, EC 5.1.3.6). Catalysed by UDP-glucuronate 4-epimerase: O1V66_09445.
- alpha-D-Glucose 6-phosphate <=> D-Fructose 6-phosphate (R13199, EC 5.3.1.9). Catalysed by glucose-6-phosphate isomerase: pgi (O1V66_15695).
- UDP-L-arabinose <=> UDP-L-arabinofuranose (R09009, EC 5.4.99.9). Catalysed by UDP-galactopyranose mutase: glf.
- D-Fructose => D-Fructose 6-phosphate. ATP + D-Fructose <=> ADP + D-Fructose 6-phosphate (R00760, EC 2.7.1.4). Catalysed by fructokinase: mak (O1V66_13205).

## Modules complete in this genome
- ADP-LDmanHep biosynthesis, sedoheptulose-7P => ADP-LDmanHep (M00064)
- UDP-ManNAcA biosynthesis, UDP-GlcNAc => UDP-ManNAcA (M01014)
- UDP-Galf biosynthesis, UDP-Glc => UDP-Galf (M01004)
- GDP-6-deoxy-Tal biosynthesis, GDP-Man => GDP-6-deoxy-Tal (M01019)
